Inositol phosphate metabolism in Kribbella flavida (strain DSM 17836 / JCM 10339 / NBRC 14399)
Subsystem of Path2Models BMID000000140666, a genome-scale metabolic model of Kribbella flavida (strain DSM 17836 / JCM 10339 / NBRC 14399). It holds 16 reactions and 26 genes.
The model assigns no subsystems; reactions are grouped by the KEGG pathway of their KEGG reaction, so a group may be only a fragment of its pathway. Arrows are two-way because the pipeline did not curate directions.

1. D-glyceraldehyde-3-phosphate aldose-ketose-isomerase (MNXR5115_i), EC 5.3.1.1
   glycerone phosphate <-> D-glyceraldehyde 3-phosphate  (intracellular)
   Genes: Kfla_3263 or MetaCyc_GI0F_3293_MONOMER

2. 1D-myo-inositol-3-phosphate lyase (isomerizing) (MNXR60386_i), EC 5.5.1.4
   beta-D-glucose 6-phosphate(2-) <-> 1D-myo-inositol 3-phosphate(2-)  (intracellular)
   Genes: Kfla_7020 or MetaCyc_GI0F_7084_MONOMER

3. 1D-myo-Inositol 3-phosphate phosphohydrolase (MNXR3546_i), EC 3.1.3.25
   H2O + 1D-myo-inositol 3-phosphate(2-) <-> myo-inositol + phosphate  (intracellular)
   Genes: Kfla_3771 or Kfla_3854 or Kfla_6457 or MetaCyc_GI0F_2058_MONOMER or MetaCyc_GI0F_2746_MONOMER or MetaCyc_GI0F_3808_MONOMER or MetaCyc_GI0F_3891_MONOMER or MetaCyc_GI0F_6514_MONOMER

4. myo-Inositol:NAD+ 2-oxidoreductase (MNXR3109_i), EC 1.1.1.18
   H(+) + NADH(2-) + 2,4,6/3,5-pentahydroxycyclohexanone <-> myo-inositol + NAD(+)  (intracellular)
   Genes: Kfla_1684 or Kfla_1694 or Kfla_1699

5. 1D-myo-Inositol 4-phosphate phosphohydrolase (MNXR3547_i), EC 3.1.3.25
   H2O + 1D-myo-inositol 4-phosphate(2-) <-> myo-inositol + phosphate  (intracellular)
   Genes: Kfla_3771 or Kfla_3854 or Kfla_6457

6. 1D-myo-Inositol 1-phosphate phosphohydrolase (MNXR3542_i), EC 3.1.3.25
   H2O + 1D-myo-inositol 1-phosphate(2-) <-> myo-inositol + phosphate  (intracellular)
   Genes: Kfla_3771 or Kfla_3854 or Kfla_6457 or MetaCyc_GI0F_2058_MONOMER or MetaCyc_GI0F_2746_MONOMER or MetaCyc_GI0F_3808_MONOMER or MetaCyc_GI0F_3891_MONOMER or MetaCyc_GI0F_6514_MONOMER

7. 3-Oxopropanoate:NAD+ oxidoreductase (decarboxylating, CoA-acetylating) (MNXR3607_i), EC 1.2.1.-, 1.2.1.18, 1.2.1.27
   CoA + 3-oxopropanoate + NAD(+) <-> NADH(2-) + CO(2) + acetyl-CoA(4-)  (intracellular)
   Genes: Kfla_1695 or MetaCyc_GI0F_1711_MONOMER

8. 3-Oxopropanoate:NADP+ oxidoreductase (decarboxylating, CoA-acetylating) (MNXR5704_i), EC 1.2.1.-, 1.2.1.18
   CO(2) + acetyl-CoA(4-) + NADPH <-> CoA + 3-oxopropanoate + NADP(+)  (intracellular)
   Genes: Kfla_1695

9. D-chiro-inositol:NAD+ oxidoreductase (MNXR36685_i), EC 1.1.1.18, 1.1.1.n6
   H(+) + NADH(2-) + 2D-2,3,5/4,6-pentahydroxycyclohexanone <-> 1D-chiro-inositol + NAD(+)  (intracellular)
   Genes: Kfla_1684 or Kfla_1694 or Kfla_1699

10. myo-Inositol-hexakisphosphate 3-phosphohydrolase (MNXR6355_i), EC 3.1.3.62, 3.1.3.8
   H2O + 1D-myo-inositol hexakisphosphate <-> 1D-myo-inositol 1,2,4,5,6-pentakisphosphate(10-) + phosphate  (intracellular)
   Genes: Kfla_3849 or MetaCyc_GI0F_3886_MONOMER or MetaCyc_GI0F_6932_MONOMER

11. 1-Phosphatidyl-D-myo-inositol inositolphosphohydrolase (MNXR15313_i), EC 3.1.4.3, 4.6.1.13
   H2O + a 1-phosphatidyl-1D-myo-inositol <-> 1,2-diacyl-sn-glycerol + 1D-myo-inositol 1-phosphate(2-)  (intracellular)
   Genes: Kfla_2643

12. 1-Phosphatidyl-1D-myo-inositol-4,5-bisphosphate inositoltrisphosphohydrolase (MNXR54751_i), EC 3.1.4.11
   H2O + 1-phosphatidyl-1D-myo-inositol 3,4-bisphosphate <-> H(+) + 1D-myo-inositol 1,4,5-trisphosphate + 1,2-diacyl-sn-glycerol  (intracellular)

13. 2,4,6/3,5-Pentahydroxycyclohexanone hydro-lyase (MNXR57735_i), EC 4.2.1.44
   H(+) + 3D-3,5/4-trihydroxycyclohexane-1,2-dione + H2O <-> 2,4,6/3,5-pentahydroxycyclohexanone  (intracellular)
   Genes: Kfla_1685 or Kfla_1690

14. 3D-(3,5/4)-Trihydroxycyclohexane-1,2-dione acylhydrolase (decyclizing) (MNXR60863_i), EC 3.7.1.-, 3.7.1.n2
   H(+) + 3D-3,5/4-trihydroxycyclohexane-1,2-dione + H2O <-> H(+) + 5-deoxy-D-glucuronate  (intracellular)
   Genes: Kfla_1689

15. 5-Deoxy-glucuranate isomerase (MNXR18179_i), EC 5.3.1.-, 5.3.1.n1
   5-dehydro-2-deoxy-D-gluconate <-> 5-deoxy-D-glucuronate  (intracellular)
   Genes: Kfla_1688

16. ATP:5-dehydro-2-deoxy-D-gluconate 6-phosphotransferase (MNXR8291_i), EC 2.7.1.92
   H(+) + 6-phosphonato-5-dehydro-2-deoxy-D-gluconate(3-) + ADP <-> 5-dehydro-2-deoxy-D-gluconate + ATP  (intracellular)
   Genes: Kfla_1686